D-Arginine and D-ornithine metabolism in Brucella melitensis (strain M5-90)
Subsystem of Path2Models BMID000000140555, a genome-scale metabolic model of Brucella melitensis (strain M5-90). It holds 3 reactions and 1 gene.
The model assigns no subsystems; reactions are grouped by the KEGG pathway of their KEGG reaction, so a group may be only a fragment of its pathway. Arrows are two-way because the pipeline did not curate directions.

- D-argininium(1+) + a 2-oxocarboxylate <-> 5-guanidino-2-oxopentanoate + a D-amino acid in the intracellular. D-Arginine:2-oxoglutarate aminotransferase (EC 2.6.1.21), encoded by BM590_B0901.
- D-ornithinium(1+) + a 2-oxocarboxylate <-> 5-amino-2-oxopentanoic acid zwitterion + a D-amino acid in the intracellular. D-Ornithine:2-oxoglutarate aminotransferase (EC 2.6.1.21), encoded by BM590_B0901.
- NH4(+) + 5-amino-2-oxopentanoic acid zwitterion + hydrogen peroxide <-> D-ornithinium(1+) + H2O + dioxygen in the intracellular. D-Ornithine:oxygen oxidoreductase (deaminating) (EC 1.4.3.3), encoded by BM590_B0901.